tRNA charging in an organism or community that the file does not name
Subsystem of ModelinRefCondition_dgdg181_c (bgoli/cbmpy-dev), a genome-scale metabolic model of an organism or community that the file does not name. It holds 19 reactions.
The model file names no subsystems; reactions are grouped by the subsystem or pathway that their identifiers have in BiGG, VMH, KEGG or MetaCyc, so a group may be only a fragment of its pathway.

- ATP + L-Serine + tRNA(Ser) => Diphosphate + AMP + L-Seryl-tRNA(Ser) in the cytosol. Seryl-tRNA synthetase (EC 6.1.1.11), no gene assigned.
- ATP + L-Threonine + tRNA(Thr) => Diphosphate + AMP + L-Threonyl-tRNA(Thr) in the cytosol. Threonyl-tRNA synthetase (EC 6.1.1.3), no gene assigned.
- ATP + L-Proline + tRNA(Pro) => Diphosphate + AMP + L-Prolyl-tRNA(Pro) in the cytosol. Prolyl-tRNA synthetase (EC 6.1.1.15), no gene assigned.
- ATP + L-Tryptophan + tRNA(Trp) => Diphosphate + AMP + L-Tryptophanyl-tRNA(Trp) in the cytosol. Tryptophanyl-tRNA synthetase (EC 6.1.1.2), no gene assigned.
- ATP + L-Aspartate + tRNA(Asp) => Diphosphate + AMP + L-Aspartyl-tRNA(Asp) in the cytosol. Aspartyl-tRNA synthetase (EC 6.1.1.12, 6.1.1.23), no gene assigned.
- ATP + L-Alanine + tRNA(Ala) => Diphosphate + AMP + L-Alanyl-tRNA(Ala) in the cytosol. Alanyl-tRNA synthetase (EC 6.1.1.7), no gene assigned.
- ATP + L-Asparagine + tRNA(Asn) => Diphosphate + AMP + L-Asparaginyl-tRNA(Asn) in the cytosol. Asparaginyl-tRNA synthetase (EC 6.1.1.22), no gene assigned.
- ATP + L-Arginine + tRNA(Arg) => Diphosphate + AMP + L-Arginyl-tRNA(Arg) in the cytosol. Arginyl-tRNA synthetase (EC 6.1.1.19), no gene assigned.
- ATP + L-Lysine + tRNA(Lys) => Diphosphate + AMP + L-Lysine-tRNA (Lys) in the cytosol. Lysyl-tRNA synthetase (EC 6.1.1.6), no gene assigned.
- ATP + L-Isoleucine + tRNA(Ile) => Diphosphate + AMP + L-Isoleucyl-tRNA(Ile) in the cytosol. Isoleucyl-tRNA synthetase (EC 6.1.1.5), no gene assigned.
- ATP + L-Leucine + tRNA(Leu) => Diphosphate + AMP + L-Leucyl-tRNA(Leu) in the cytosol. Leucyl-tRNA synthetase (EC 6.1.1.4), no gene assigned.
- ATP + Glycine + tRNA(Gly) => Diphosphate + AMP + Glycyl-tRNA(Gly) in the cytosol. Glycyl-tRNA synthetase (EC 6.1.1.14), no gene assigned.
- ATP + L-Histidine + tRNA(His) => Diphosphate + AMP + L-Histidyl-tRNA(His) in the cytosol. Histidyl-tRNA synthetase (EC 6.1.1.21), no gene assigned.
- ATP + L-Cysteine + tRNA(Cys) => Diphosphate + AMP + L-Cysteinyl-tRNA(Cys) in the cytosol. Cysteinyl-tRNA synthetase (EC 6.1.1.15, 6.1.1.16), no gene assigned.
- ATP + L-Methionine + tRNA(Met) => Diphosphate + AMP + L-Methionyl-tRNA (Met) in the cytosol. Methionyl-tRNA synthetase (EC 6.1.1.10), no gene assigned.
- 10-Formyltetrahydrofolate + L-Methionyl-tRNA (Met) => H+ + 5,6,7,8-Tetrahydrofolate + N-Formylmethionyl-tRNA in the cytosol. Methionyl-tRNA formyltransferase (EC 2.1.2.9), no gene assigned.
- ATP + L-Tyrosine + tRNA(Tyr) => Diphosphate + AMP + L-Tyrosyl-tRNA(Tyr) in the cytosol. tyrosyl-tRNA synthetase (EC 6.1.1.1), no gene assigned.
- ATP + L-Valine + tRNA(Val) => Diphosphate + AMP + L-Valyl-tRNA(Val) in the cytosol. Valyl-tRNA synthetase (EC 6.1.1.9), no gene assigned.
- ATP + L-Phenylalanine + tRNA(Phe) <=> Diphosphate + AMP + L-Phenylalanyl-tRNA(Phe) in the cytosol. Phenylalanyl-tRNA synthetase (EC 6.1.1.20), no gene assigned.